One subsystem of Path2Models BMID000000142306, a genome-scale metabolic model of Sinorhizobium meliloti (strain SM11): 3 reactions and 2 genes.
The model assigns no subsystems; reactions are grouped by the KEGG pathway of their KEGG reaction, so a group may be only a fragment of its pathway. Arrows are two-way because the pipeline did not curate directions.

reaction | equation | compartment | EC | gene rule | PMID
D-Arginine:2-oxoglutarate aminotransferase | D-argininium(1+) + a 2-oxocarboxylate <=> 5-guanidino-2-oxopentanoate + a D-amino acid | intracellular | 2.6.1.21 | SM11_chr2105 or SM11_pC1707 | -
D-Ornithine:2-oxoglutarate aminotransferase | D-ornithinium(1+) + a 2-oxocarboxylate <=> 5-amino-2-oxopentanoic acid zwitterion + a D-amino acid | intracellular | 2.6.1.21 | SM11_chr2105 or SM11_pC1707 | -
D-Ornithine:oxygen oxidoreductase (deaminating) | NH4(+) + 5-amino-2-oxopentanoic acid zwitterion + hydrogen peroxide <=> D-ornithinium(1+) + H2O + dioxygen | intracellular | 1.4.3.3 | SM11_chr2105 or SM11_pC1707 | -

Genes: SM11_chr2105, SM11_pC1707

Subsystem: D-Arginine and D-ornithine metabolism